Cardiolipin Biosynthesis CL(i-12:0/i-18:0/25:0/a-25:0) (SMP0523029)

Organism: Mus musculus
Category: Metabolite Pathway / Metabolic

Description
Cardiolipin (CL) is an important component of the inner mitochondrial membrane where it constitutes about 20% of the total lipid composition. It is essential for the optimal function of numerous enzymes that are involved in mitochondrial energy metabolism (Wikipedia). Cardiolipin biosynthesis occurs mainly in the mitochondria, but there also exists an alternative synthesis route for CDP-diacylglycerol that takes place in the endoplasmic reticulum. This second route may supplement this pathway. All membrane-localized enzymes are coloured dark green in the image. First, dihydroxyacetone phosphate (or glycerone phosphate) from glycolysis is used by the cytosolic enzyme glycerol-3-phosphate dehydrogenase [NAD(+)] to synthesize sn-glycerol 3-phosphate. Second, the mitochondrial outer membrane enzyme glycerol-3-phosphate acyltransferase esterifies an acyl-group to the sn-1 position of sn-glycerol 3-phosphate to form 1-acyl-sn-glycerol 3-phosphate (lysophosphatidic acid or LPA). Third, the enzyme 1-acyl-sn-glycerol-3-phosphate acyltransferase converts LPA into phosphatidic acid (PA or 1,2-diacyl-sn-glycerol 3-phosphate) by esterifying an acyl-group to the sn-2 position of the glycerol backbone. PA is then transferred to the inner mitochondrial membrane to continue cardiolipin synthesis. Fourth, magnesium-dependent phosphatidate cytidylyltransferase catalyzes the conversion of PA into CDP-diacylglycerol. Fifth, CDP-diacylglycerol--glycerol-3-phosphate 3-phosphatidyltransferase synthesizes phosphatidylglycerophosphate (PGP). Sixth, phosphatidylglycerophosphatase and protein-tyrosine phosphatase dephosphorylates PGP to form phosphatidylglycerol (PG). Last, cardiolipin synthase catalyzes the synthesis of cardiolipin by transferring a phosphatidyl group from a second CDP-diacylglycerol to PG. It requires a divalent metal cation cofactor.

References
PMID 3027100, PMID 3755721, PMID 3015943, PMID 1721057, PMID 16682971, PMID 16141072